One subsystem of GCA_000024265.1 (dienerlab/2026_strain_course), a genome-scale metabolic model of an organism or community that the file does not name: 5 reactions and 3 genes.

reaction | equation | compartment | EC | gene rule | PMID
N-Acetyl-D-glucosamine-6-phosphate amidohydrolase | H2O + N-Acetyl-D-glucosamine 6-phosphate => Acetate + D-Glucosamine phosphate | cytosol | 3.5.1.25 | CP001726_1_2149 | -
N-Acetyl-D-galactosamine 6-phosphate amidohydrolase | H2O + N-Acetyl-D-galactosamine 6-phosphate <=> Acetate + D-Galactosamine 6-phosphate | cytosol | 3.5.1.25 | CP001726_1_2149 | -
D-glucosamine-6-phosphate aminohydrolase (ketol isomerizing) | H2O + D-Glucosamine phosphate => NH3 + D-fructose-6-phosphate | cytosol | 3.5.99.6 | CP001726_1_2150 | -
D-glucosamine-6-phosphate aminohydrolase (ketol isomerizing) | H2O + D-Glucosamine phosphate => NH3 + 6-O-phosphonato-beta-D-fructofuranose | cytosol | 3.5.99.6 | CP001726_1_2150 | -
N-Acetyl-D-glucosamine 1-phosphate 1,6-phosphomutase | N-Acetyl-D-glucosamine 6-phosphate <=> N-Acetyl-D-glucosamine1-phosphate | cytosol | 5.4.2.3 | CP001726_1_3072 | -

Genes: CP001726_1_2150, CP001726_1_2149, CP001726_1_3072

Subsystem: chitin derivatives degradation